One subsystem of Model Exported from COBRA Toolbox (ashi198/GSMM_internship), a genome-scale metabolic model of an organism or community that the file does not name: 10 reactions and 4 genes.

1. testosterone:NAD+ 17-oxidoreductase
   NAD+ + Testosterone ⇌ NADH + H+ + Androstenedione  (unknownCompartment1)
   Genes: WP_029223568.1 or WP_017109528.1 or WP_102300145.1 or WP_102294884.1
   Note: Included by getKEGGModelForOrganism (using HMMs)

2. testosterone:NADP+ 17-oxidoreductase
   NADP+ + Testosterone ⇌ NADPH + H+ + Androstenedione  (unknownCompartment1)
   Genes: WP_029223568.1 or WP_017109528.1 or WP_102300145.1 or WP_102294884.1
   Note: Included by getKEGGModelForOrganism (using HMMs)

3. Estradiol-17beta:NAD+ 17-oxidoreductase
   NAD+ + Estradiol-17beta ⇌ NADH + H+ + Estrone  (unknownCompartment1)
   Genes: WP_029223568.1 or WP_017109528.1 or WP_102300145.1 or WP_102294884.1
   Note: Included by getKEGGModelForOrganism (using HMMs)

4. Estradiol-17beta:NADP+ 17-oxidoreductase
   NADP+ + Estradiol-17beta ⇌ NADPH + H+ + Estrone  (unknownCompartment1)
   Genes: WP_029223568.1 or WP_017109528.1 or WP_102300145.1 or WP_102294884.1
   Note: Included by getKEGGModelForOrganism (using HMMs)

5. Androst-5-ene-3beta,17beta-diol:NAD+ oxidoreductase
   NADH + H+ + Dehydroepiandrosterone → NAD+ + Androstenediol  (unknownCompartment1)
   Genes: WP_029223568.1 or WP_017109528.1 or WP_102300145.1 or WP_102294884.1
   Note: Included by getKEGGModelForOrganism (using HMMs)

6. Androst-5-ene-3beta,17beta-diol:NADP+ oxidoreductase
   NADPH + H+ + Dehydroepiandrosterone → NADP+ + Androstenediol  (unknownCompartment1)
   Genes: WP_029223568.1 or WP_017109528.1 or WP_102300145.1 or WP_102294884.1
   Note: Included by getKEGGModelForOrganism (using HMMs)

7. Cortolone:NAD+ oxidoreductase
   NADH + H+ + Tetrahydrocortisone → NAD+ + Cortolone  (unknownCompartment1)
   Genes: WP_029223568.1 or WP_017109528.1 or WP_102300145.1 or WP_102294884.1
   Note: Included by getKEGGModelForOrganism (using HMMs)

8. Cortol:NAD+ oxidoreductase
   NADH + H+ + Urocortisol → NAD+ + Cortol  (unknownCompartment1)
   Genes: WP_029223568.1 or WP_017109528.1 or WP_102300145.1 or WP_102294884.1
   Note: Included by getKEGGModelForOrganism (using HMMs)

9. 3alpha,20alpha,21-Trihydroxy-5beta-pregnane-11-one:NAD+ oxidoreductase
   NADH + H+ + 3alpha,21-Dihydroxy-5beta-pregnane-11,20-dione → NAD+ + 3alpha,20alpha,21-Trihydroxy-5beta-pregnan-11-one  (unknownCompartment1)
   Genes: WP_029223568.1 or WP_017109528.1 or WP_102300145.1 or WP_102294884.1
   Note: Included by getKEGGModelForOrganism (using HMMs)

10. Pregnanediol:NAD+ oxidoreductase
   NAD+ + Pregnanediol ⇌ NADH + H+ + Pregnanolone  (unknownCompartment1)
   Genes: WP_029223568.1 or WP_017109528.1 or WP_102300145.1 or WP_102294884.1
   Note: Included by getKEGGModelForOrganism (using HMMs)

Subsystem: Steroid hormone biosynthesis